Cardiolipin Biosynthesis CL(18:1(9Z)/20:4(5Z,8Z,11Z,14Z)/18:1(9Z)/22:5(7Z,10Z,13Z,16Z,19Z)) (SMP0029132, PW030009)

Organism: Homo sapiens
Category: Metabolic

Reactions and transport
1. NADH + Dihydroxyacetone phosphate + Hydrogen Ion => NAD + Glycerol 3-phosphate; enzyme: Glycerol-3-phosphate dehydrogenase [NAD(+)], cytoplasmic (GPD1)
2. Oleoyl-CoA + Glycerol 3-phosphate => Coenzyme A + LPA(18:1(9Z)/0:0); enzyme: Glycerol-3-phosphate acyltransferase 1, mitochondrial (GPAM)
3. LPA(18:1(9Z)/0:0) + Arachidonyl-CoA => PA(18:1(9Z)/20:4(5Z,8Z,11Z,14Z)) + Coenzyme A; enzyme: 1-acyl-sn-glycerol-3-phosphate acyltransferase epsilon (AGPAT5)
4. PA(18:1(9Z)/20:4(5Z,8Z,11Z,14Z)) + Cytidine triphosphate => CDP-DG(18:1(9Z)/20:4(5Z,8Z,11Z,14Z)) + Pyrophosphate; enzyme: Phosphatidate cytidylyltransferase 2 (CDS2); EC 2.7.7.41
5. CDP-DG(18:1(9Z)/20:4(5Z,8Z,11Z,14Z)) + Glycerol 3-phosphate => Cytidine monophosphate + PGP(18:1(9Z)/20:4(5Z,8Z,11Z,14Z)); enzyme: CDP-diacylglycerol--glycerol-3-phosphate 3-phosphatidyltransferase, mitochondrial (PGS1); EC 2.7.8.5
6. Water + PGP(18:1(9Z)/20:4(5Z,8Z,11Z,14Z)) => Phosphate + PG(18:1(9Z)/20:4(5Z,8Z,11Z,14Z)); enzyme: Phosphatidylglycerophosphatase and protein-tyrosine phosphatase 1 (PTPMT1)
7. CDP-DG(18:1(9Z)/22:5(7Z,10Z,13Z,16Z,19Z)) + PG(18:1(9Z)/20:4(5Z,8Z,11Z,14Z)) => Cytidine monophosphate + CL(18:1(9Z)/20:4(5Z,8Z,11Z,14Z)/18:1(9Z)/22:5(7Z,10Z,13Z,16Z,19Z)); enzyme: Cardiolipin synthase (CRLS1)

Linked pathways
Glycolysis via Dihydroxyacetone phosphate

Proteins
Phosphatidate cytidylyltransferase 2 (CDS2, O95674); Cardiolipin synthase (CRLS1, Q9UJA2); CDP-diacylglycerol--glycerol-3-phosphate 3-phosphatidyltransferase, mitochondrial (PGS1, Q32NB8); Glycerol-3-phosphate acyltransferase 1, mitochondrial (GPAM, Q9HCL2); Glycerol-3-phosphate dehydrogenase [NAD(+)], cytoplasmic (GPD1, P21695); Phosphatidylglycerophosphatase and protein-tyrosine phosphatase 1 (PTPMT1, Q8WUK0); 1-acyl-sn-glycerol-3-phosphate acyltransferase epsilon (AGPAT5, Q9NUQ2)

Metabolites
Arachidonyl-CoA; CDP-DG(18:1(9Z)/20:4(5Z,8Z,11Z,14Z)); CDP-DG(18:1(9Z)/22:5(7Z,10Z,13Z,16Z,19Z)); CL(18:1(9Z)/20:4(5Z,8Z,11Z,14Z)/18:1(9Z)/22:5(7Z,10Z,13Z,16Z,19Z)); Coenzyme A; Cytidine monophosphate; Cytidine triphosphate; Dihydroxyacetone phosphate; Glycerol 3-phosphate; Hydrogen Ion; LPA(18:1(9Z)/0:0); NAD; NADH; Oleoyl-CoA; PA(18:1(9Z)/20:4(5Z,8Z,11Z,14Z)); PG(18:1(9Z)/20:4(5Z,8Z,11Z,14Z)); PGP(18:1(9Z)/20:4(5Z,8Z,11Z,14Z)); Phosphate; Pyrophosphate; Water

Summary
Cardiolipin (CL) is an important component of the inner mitochondrial membrane where it constitutes about 20% of the total lipid composition. It is essential for the optimal function of numerous enzymes that are involved in mitochondrial energy metabolism. (Wikipedia) Cardiolipin biosynthesis occurs mainly in the mitochondria, but there also exists an alternative synthesis route for CDP-diacylglycerol that takes place in the endoplasmic reticulum. This second route may supplement this pathway. All membrane-localized enzymes are coloured dark green in the image. First, dihydroxyacetone phosphate (or glycerone phosphate) from glycolysis is used by the cytosolic enzyme glycerol-3-phosphate dehydrogenase [NAD(+)] to synthesize sn-glycerol 3-phosphate. Second, the mitochondrial outer membrane enzyme glycerol-3-phosphate acyltransferase esterifies an acyl-group to the sn-1 position of sn-glycerol 3-phosphate to form 1-acyl-sn-glycerol 3-phosphate (lysophosphatidic acid or LPA). Third, the enzyme 1-acyl-sn-glycerol-3-phosphate acyltransferase converts LPA into phosphatidic acid (PA or 1,2-diacyl-sn-glycerol 3-phosphate) by esterifying an acyl-group to the sn-2 position of the glycerol backbone. PA is then transferred to the inner mitochondrial membrane to continue cardiolipin synthesis. Fourth, magnesium-dependent phosphatidate cytidylyltransferase catalyzes the conversion of PA into CDP-diacylglycerol. Fifth, CDP-diacylglycerol--glycerol-3-phosphate 3-phosphatidyltransferase synthesizes phosphatidylglycerophosphate (PGP). Sixth, phosphatidylglycerophosphatase and protein-tyrosine phosphatase dephosphorylates PGP to form phosphatidylglycerol (PG). Last, cardiolipin synthase catalyzes the synthesis of cardiolipin by transferring a phosphatidyl group from a second CDP-diacylglycerol to PG. It requires a divalent metal cation cofactor.

References
PMID 16678169, PMID 21173190, PMID 22409430, PMID 18238778, PMID 16460752, PMID 24549054, PMID 7772607, PMID 14702039, PMID 17974005